A KEGG organism pathway
Organism: Staphylococcus aureus subsp. aureus FDAARGOS_5 (Prokaryotes > Bacteria > Bacilli > Staphylococcus)
Genes are placed on KEGG's reference pathway by orthology. The organism may not use every step.

## Genes
X998_1659: protein translocase subunit SecDF [K12257]
X998_0576: protein translocase subunit SecE [K03073]
X998_0826: protein-export membrane protein SecG [K03075]
X998_2214: protein translocase subunit SecY [K03076]
X998_2636: accessory Sec system protein translocase subunit SecY2 [K03076]
yajC (X998_1660): preprotein translocase subunit YajC [K03210]
X998_2069: protein translocase component YidC [K03217]
secA (X998_0800): preprotein translocase subunit SecA [K03070; EC 7.4.2.8]
secA2 (X998_2632): accessory Sec system translocase SecA2 [K03070; EC 7.4.2.8]
X998_1236: signal recognition particle-docking protein FtsY [K03110]
X998_1238: signal recognition particle protein [K03106; EC 3.6.5.4]
X998_0404: twin-arginine translocase TatA/TatE family subunit [K03116]
tatC (X998_0403): twin-arginine translocase subunit TatC [K03118]

This pathway is Bacterial secretion system - Staphylococcus aureus subsp. aureus FDAARGOS_5.
KEGG pathway sauf03070
Class: Environmental Information Processing > Membrane transport

Gram-negative bacteria secrete a wide range of proteins whose functions include biogenesis of organelles, such as pilli and flagella, nutrient acquisition, virulence, and efflux of drugs and other toxins. Six distinct secretion systems have been shown to mediate protein export through the inner and outer membranes of Gram-negative bacteria. These pathways are highly conserved throughout the Gram-negative bacterial species. In Gram-positive bacteria, secreted proteins are commonly translocated across the single membrane by the Sec pathway or the two-arginine (Tat) pathway.
